Clostridium_thermocellum_ATCC_27405_SEED_model (yw595/SEED), a genome-scale metabolic model of Acetivibrio thermocellus ATCC 27405: subsystems with one or two reactions
The model file names no subsystems; reactions are grouped by the subsystem or pathway that their identifiers have in BiGG, VMH, KEGG or MetaCyc, so a group may be only a fragment of its pathway.

Taurine and hypotaurine metabolism
- ATP + Acetate + H+ <=> ADP + Acetylphosphate in the cytosol. ATP:acetate phosphotransferase (EC 2.7.2.15), encoded by peg.567.
- Phosphate + Acetyl-CoA + H+ <=> CoA + Acetylphosphate in the cytosol. Acetyl-CoA:orthophosphate acetyltransferase (EC 2.3.1.8), encoded by peg.566.

Carbon fixation in photosynthetic organisms
- D-fructose-6-phosphate + Glyceraldehyde3-phosphate <=> D-Xylulose5-phosphate + D-Erythrose4-phosphate in the cytosol. D-Fructose 6-phosphate:D-glyceraldehyde-3-phosphate glycolaldehyde (EC 2.2.1.1), encoded by (peg.3461 and peg.3462) or (peg.1775 and peg.1776).
- Sedoheptulose 1,7-bisphosphate <=> Glycerone-phosphate + D-Erythrose4-phosphate in the cytosol. Sedoheptulose 1,7-bisphosphate D-glyceraldehyde-3-phosphate-lyase (EC 4.1.2.13), encoded by peg.2746.

Fructose and mannose metabolism
- D-fructose-1-phosphate <=> Glycerone-phosphate + D-Glyceraldehyde in the cytosol. D-Fructose 1-phosphate D-glyceraldehyde-3-phosphate-lyase (EC 4.1.2.13), encoded by peg.2746.
- ATP + D-fructose-1-phosphate <=> ADP + D-fructose-1,6-bisphosphate in the cytosol. ATP:D-fructose-1-phosphate 6-phosphotransferase (EC 2.7.1.56), encoded by peg.111.

Sulfur metabolism
- 3-phosphoadenylylsulfate + trdrd <=> Adenosine 3-5-bisphosphate + Sulfite + trdox in the cytosol. adenosine 3',5'-bisphosphate,sulfite:oxidized-thioredoxin oxidoreductase (EC 1.8.4.8), encoded by peg.2588.

Butanoate metabolism
- NADH + H+ + Butanal <=> NAD + n-Butanol in the cytosol. rxn02527 (EC 1.1.1.-), encoded by peg.813.

ATP biosynthesis
- ADP [cytosol] + Phosphate [cytosol] + 4 H+ [extracellular] <=> H2O [cytosol] + ATP [cytosol] + 3 H+ [cytosol]. ATP synthase (four protons for one ATP) (EC 3.6.3.14, 7.1.2.2), encoded by peg.2664 and peg.2665 and peg.2666 and peg.2667 and peg.2668 and peg.2669 and peg.2670 and peg.2671.

sedoheptulose bisphosphate bypass
- ATP + Sedoheptulose7-phosphate <=> ADP + Sedoheptulose 1,7-bisphosphate in the cytosol. ATP:Sedoheptulose 7-phosphate 1-phosphotransferase (EC 2.7.1.11), encoded by peg.2211.

Lysine degradation
- L-Lysine + H+ <=> CO2 + Cadaverine in the cytosol. L-Lysine carboxy-lyase (EC 4.1.1.18), encoded by (peg.2399 and peg.738) or (peg.2399 and peg.738).
- 2-Oxo-6-aminocaproate <=> H2O + H+ + delta1-Piperideine-2-carboxylate in the cytosol. 6-Amino-2-oxohexanoate cyclation, spontaneous (no gene).

poly(ribitol phosphate) wall teichoic acid biosynthesis I (B. subtilis)
- UDP-N-acetyl-D-mannosamine + Undecaprenyl diphospho N-acetyl-glucosamine <=> UDP + N-Acetyl-beta-D-mannosaminyl-1,4-N-acetyl-D- glucosaminyldiphosphoundecaprenol in the cytosol. UDP-N-acetyl-D-mannosamine:N-acetyl-beta-D- (EC 2.4.1.187), encoded by peg.3465.

beta-Alanine metabolism
- L-Aspartate + H+ <=> CO2 + beta-Alanine in the cytosol. L-Aspartate 1-carboxy-lyase (EC 4.1.1.15), encoded by peg.164.
- ATP + beta-Alanine + Pantoate <=> PPi + AMP + PAN in the cytosol. (R)-Pantoate:beta-alanine ligase (AMP-forming) (EC 6.3.2.1), encoded by peg.165.

Galactose metabolism
- ATP + D-Tagatose 6-phosphate <=> ADP + D-Tagatose 1,6-biphosphate in the cytosol. ATP:D-tagatose-6-phosphate 1-phosphotransferase (EC 2.7.1.144), encoded by (peg.2211) or (peg.111).
- UDP-glucose <=> UDP-galactose in the cytosol. UDPglucose 4-epimerase (EC 5.1.3.2), encoded by (peg.2709) or (peg.3517) or (peg.2337) or (peg.2616).

long-chain fatty acid activation
- ATP + CoA + H+ + ocdca <=> PPi + AMP + strcoa in the cytosol. fatty-acid--CoA ligase (octadecanoate) (EC 6.2.1.3), encoded by (peg.779) or (peg.1436) or (peg.1713) or (peg.515).
- ATP + CoA + H+ + Myristic acid <=> PPi + AMP + Myristoyl-CoA in the cytosol. fatty-acid--CoA ligase (tetradecanoate) (EC 6.2.1.3), encoded by (peg.779) or (peg.1436) or (peg.1713) or (peg.515).

Fatty Acid Degradation
- (S)-3-Hydroxybutyryl-CoA <=> H2O + Crotonyl-CoA in the cytosol. (S)-3-Hydroxybutanoyl-CoA hydro-lyase (EC 4.2.1.17), encoded by peg.3356.

arsenic detoxification (mammals)
- Arsenite [cytosol] <=> Arsenite [extracellular]. arsenite transporter via uniport, encoded by peg.1430.

Streptomycin biosynthesis
- dTDPglucose <=> H2O + dTDP-4-oxo-6-deoxy-D-glucose in the cytosol. dTDPglucose 4,6-hydro-lyase (EC 4.2.1.46), encoded by peg.1314.
- dTDP-4-oxo-6-deoxy-D-glucose <=> dTDP-4-oxo-L-rhamnose in the cytosol. dTDP-4-dehydro-6-deoxy-D-glucose 3,5-epimerase (EC 5.1.3.13), encoded by (peg.2618) or (peg.3207).

aerobic respiration I (cytochrome c)
- NADH + H+ + Ubiquinone-8 <=> NAD + Ubiquinol-8 in the cytosol. NADH dehydrogenase (ubiquinone-8 ) (EC 1.6.5.2, 1.6.5.3, 1.6.5.9), encoded by peg.1023.

Phenylalanine metabolism
- 2-Oxoglutarate + L-Phenylalanine <=> L-Glutamate + Phenylpyruvate in the cytosol. L-Phenylalanine:2-oxoglutarate aminotransferase (EC 2.6.1.1, 2.6.1.9), encoded by (peg.1545 and peg.2450) or (peg.1043).
- NAD + CoA + Acetaldehyde <=> NADH + Acetyl-CoA + H+ in the cytosol. acetaldehyde:NAD+ oxidoreductase (CoA-acetylating) (EC 1.2.1.10), encoded by peg.2870.

Methane metabolism
- ATP + D-fructose-6-phosphate <=> ADP + D-fructose-1,6-bisphosphate in the cytosol. ATP:D-fructose-6-phosphate 1-phosphotransferase (EC 2.7.1.11), encoded by peg.2211.
- D-fructose-1,6-bisphosphate <=> Glycerone-phosphate + Glyceraldehyde3-phosphate in the cytosol. D-Fructose-1,6-bisphosphate D-glyceraldehyde-3-phosphate-lyase (EC 4.1.2.13), encoded by peg.2746.

Glycerophospholipid metabolism
- NADP + Glycerol-3-phosphate <=> NADPH + H+ + Glycerone-phosphate in the cytosol. sn-Glycerol-3-phosphate:NADP+ 2-oxidoreductase (EC 1.1.1.94), encoded by peg.572.
- NAD + Glycerol-3-phosphate <=> NADH + H+ + Glycerone-phosphate in the cytosol. sn-Glycerol-3-phosphate:NAD+ 2-oxidoreductase (EC 1.1.1.8), encoded by peg.572.

Glycerolipid metabolism
- NAD + Glycerol <=> NADH + H+ + D-Glyceraldehyde in the cytosol. Glycerol:NAD+ oxidoreductase (EC 1.1.1.2), encoded by (peg.37) or (peg.2870).
- H2O + NAD + D-Glyceraldehyde <=> NADH + 2 H+ + Glycerate in the cytosol. D-Glyceraldehyde:NAD+ oxidoreductase (EC 1.2.1.3), encoded by peg.3535.

enterobacterial common antigen biosynthesis
- UDP-N-acetylglucosamine + Undecaprenylphosphate <=> UMP + Undecaprenyl diphospho N-acetyl-glucosamine in the cytosol. UDP-N-acetylglucosamine:undecaprenylphosphate N-acetylglucosamine -1-phosphate transferase (EC 2.7.8.33), encoded by peg.2662.

ophiobolin F biosynthesis
- Isopentenyldiphosphate + Geranylgeranyl diphosphate <=> PPi + pendp in the cytosol. GGTT (EC 2.5.1.81), encoded by (peg.1026 and peg.1027) or (peg.1258).

Glutathione metabolism
- H2O + Cys-Gly <=> Glycine + L-Cysteine in the cytosol. membrane alanyl aminopeptidase (EC 3.4.11.2), encoded by (peg.3501) or (peg.1058 and peg.1409 and peg.1882).

Glyoxylate and dicarboxylate metabolism
- H2O + 2-Phosphoglycolate <=> Phosphate + H+ + Glycolate in the cytosol. 2-Phosphoglycolate phosphohydrolase (EC 3.1.3.18), encoded by peg.95.
- Tartrate <=> H2O + Oxaloacetate in the cytosol. (R,R)-Tartrate hydro-lyase (EC 4.2.1.81), encoded by peg.318 and peg.319.

(aminomethyl)phosphonate degradation
- H2O + PPi <=> 2 Phosphate + 2 H+ in the cytosol. Pyrophosphate phosphohydrolase (EC 3.6.1.1), encoded by peg.2286.

L-lysine biosynthesis I
- Pyruvate + L-Aspartate4-semialdehyde <=> 2 H2O + H+ + Dihydrodipicolinate in the cytosol. L-Aspartate-4-semialdehyde hydro-lyase (adding pyruvate and (EC 4.2.1.52), encoded by peg.446.

superpathway of chorismate metabolism
- H2O + GTP <=> Formate + H+ + 7,8-Dihydroneopterin 3'-triphosphate in the cytosol. GTP 7,8-8,9-dihydrolase (EC 3.5.4.16), encoded by peg.3497.

D-Alanine metabolism
- L-Alanine <=> D-Alanine in the cytosol. L-Alanine racemase (EC 5.1.1.1), encoded by peg.3469.
- ATP + 2 D-Alanine <=> ADP + Phosphate + H+ + Ala-Ala in the cytosol. D-AlanineD-Alanine ligase (ADP-forming) (EC 6.3.2.4), encoded by (peg.2711) or (peg.761).

superpathway of histidine, purine, and pyrimidine biosynthesis
- S-Dihydroorotate + Ubiquinone-8 <=> Orotate + Ubiquinol-8 in the cytosol. dihydoorotic acid dehydrogenase (quinone8) (EC 1.3.3.1, 1.3.5.2), encoded by peg.430 and peg.431.

superpathway of phospholipid biosynthesis I (bacteria)
- Glycerol-3-phosphate + strcoa <=> CoA + 1-octadecanoyl-sn-glycerol 3-phosphate in the cytosol. stearoyl-glycerol-3-phosphate O-acyltransferase (EC 2.3.1.15), encoded by peg.418 and peg.571.

aminopropanol phosphate biosynthesis II
- CO2 + Aminoacetone <=> H+ + L-2-Amino-acetoacetate in the cytosol. L-2-amino-3-oxobutanoate decarboxylation (spontaneous), spontaneous (no gene).

Tropane, piperidine and pyridine alkaloid biosynthesis
- H2O + H+ + delta1-Piperideine-6-L-carboxylate <=> 2-Aminoadipate 6-semialdehyde in the cytosol. 2-Aminoadipate 6-semialdehyde (EC 1.4.1.18), spontaneous (no gene).

L-leucine degradation I
- NAD + CoA + 4MOP <=> NADH + CO2 + Isovaleryl-CoA in the cytosol. 4-Methyl-2-oxopentanoate:NAD+ oxidoreductase (EC 1.2.1.25), encoded by AUTOCOMPLETION.

L-isoleucine degradation I
- NAD + CoA + 3MOP <=> NADH + CO2 + 2-Methylbutyryl-CoA in the cytosol. (S)-3-methyl-2-oxopentanoate:NAD+ 2-oxidoreductase (EC 1.2.1.25), encoded by AUTOCOMPLETION.